Pantothenate and CoA biosynthesis in Limosilactobacillus reuteri
Subsystem of Lactobacillus reuteri strain ZLR003 (Tjmoutinho/Lactobacillus), a genome-scale metabolic model of Limosilactobacillus reuteri. It holds 11 reactions and 7 genes.
The model file names no subsystems; reactions are grouped by the subsystem or pathway that their identifiers have in BiGG, VMH, KEGG or MetaCyc, so a group may be only a fragment of its pathway.

reaction | equation | compartment | EC | gene rule | PMID
rxn12510_c: ATP:pantothenate 4'-phosphotransferase | ATP + PAN <-> ADP + H+ + 4-phosphopantothenate | cytosol | 2.7.1.33 | 1598__SBML_DOToSBML_DOT__peg_._1584 or 1598__SBML_DOToSBML_DOT__peg_._1584 | -
rxn09177_c: (R)-4'-Phosphopantothenate:L-cysteine ligase | CTP + L-Cysteine + 4-phosphopantothenate -> PPi + CMP + 2 H+ + (R)-4'-Phosphopantothenoyl-L-cysteine | cytosol | 6.3.2.5 | 1598__SBML_DOToSBML_DOT__peg_._2140 | -
rxn03047_c: ATP:pantothenate 4'-phosphotransferase | ATP + N-Pantothenoylcysteine <-> ADP + H+ + (R)-4'-Phosphopantothenoyl-L-cysteine | cytosol | 2.7.1.33 | 1598__SBML_DOToSBML_DOT__peg_._1584 | -
rxn02341_c: N-[(R)-4'-Phosphopantothenoyl]-L-cysteine carboxy-lyase | H+ + (R)-4'-Phosphopantothenoyl-L-cysteine -> CO2 + Phosphopantetheine | cytosol | 4.1.1.36 | 1598__SBML_DOToSBML_DOT__peg_._2140 and 1598__SBML_DOToSBML_DOT__peg_._2140 | -
rxn02175_c: ATP:pantetheine-4'-phosphate adenylyltransferase | ATP + Phosphopantetheine <-> PPi + Dephospho-CoA | cytosol | 2.7.7.3 | 1598__SBML_DOToSBML_DOT__peg_._484 | -
rxn00100_c: ATP:dephospho-CoA 3'-phosphotransferase | ATP + Dephospho-CoA -> ADP + CoA + H+ | cytosol | 2.7.1.24 | 1598__SBML_DOToSBML_DOT__peg_._1955 | -
rxn02128_c: ATP:pantothenate 4'-phosphotransferase | ATP + Pantetheine <-> ADP + H+ + Phosphopantetheine | cytosol | 2.7.1.33, 2.7.1.34 | 1598__SBML_DOToSBML_DOT__peg_._1584 | -
rxn12512_c: (R)-4'-Phosphopantothenate:L-cysteine ligase | ATP + L-Cysteine + 4-phosphopantothenate -> PPi + AMP + 2 H+ + (R)-4'-Phosphopantothenoyl-L-cysteine | cytosol | 6.3.2.5, 6.3.2.51 | 1598__SBML_DOToSBML_DOT__peg_._2140 | -
rxn01790_c: (R)-Pantoate:NADP+ 2-oxidoreductase | NADP + Pantoate <-> NADPH + H+ + 2-Dehydropantoate | cytosol | 1.1.1.169 | (1598__SBML_DOToSBML_DOT__peg_._1311 or 1598__SBML_DOToSBML_DOT__peg_._827) or (1598__SBML_DOToSBML_DOT__peg_._1311 or 1598__SBML_DOToSBML_DOT__peg_._827) | -
rxn00912_c: 5,10-Methylenetetrahydrofolate:3-methyl-2-oxobutanoate hydroxymethyltransferase | H2O + 3-Methyl-2-oxobutanoate + 5-10-Methylenetetrahydrofolate <-> Tetrahydrofolate + 2-Dehydropantoate | cytosol | 2.1.2.11 | 1598__SBML_DOToSBML_DOT__peg_._1056 | -
rxn06023_c: CoA:apo-[acyl-carrier-protein] pantetheinephosphotransferase | CoA + apo-ACP -> Adenosine 3-5-bisphosphate + ACP | cytosol | 2.7.8.-, 2.7.8.7 | - | -

Genes: 1598__SBML_DOToSBML_DOT__peg_._2140, 1598__SBML_DOToSBML_DOT__peg_._1955, 1598__SBML_DOToSBML_DOT__peg_._484, 1598__SBML_DOToSBML_DOT__peg_._1584, 1598__SBML_DOToSBML_DOT__peg_._1311, 1598__SBML_DOToSBML_DOT__peg_._827, 1598__SBML_DOToSBML_DOT__peg_._1056